Benzoate degradation - Pantoea sp. PSNIH2
KEGG pathway panp00362
Organism: Pantoea sp. PSNIH2 (Prokaryotes > Bacteria > Enterobacteria > Pantoea)
Projected from a reference pathway through KEGG orthologs, so not all of it need apply to this organism.
Class: Metabolism > Xenobiotics biodegradation and metabolism

Reactions:
Cyclohexane-1-carboxylate => trans-4-Hydroxycyclohexanecarboxylate. Cyclohexane-1-carboxylate + 2 Reduced ferredoxin + Oxygen + 2 H+ <=> trans-4-Hydroxycyclohexanecarboxylate + 2 Oxidized ferredoxin + H2O (R13327, EC 1.14.15.40). Catalysed by 3-phenylpropionate/trans-cinnamate dioxygenase ferredoxin reductase component: PSNIH2_01770; ferredoxin, 2Fe-2S: PSNIH2_03180.
3-Oxoadipyl-CoA => Succinyl-CoA + Acetyl-CoA. Succinyl-CoA + Acetyl-CoA <=> CoA + 3-Oxoadipyl-CoA (R00829, EC 2.3.1.16). Catalysed by acetyl-CoA acyltransferase: PSNIH2_04015, fadA (PSNIH2_16315).
3-Hydroxypimeloyl-CoA => 3-Oxopimeloyl-CoA. 3-Hydroxypimeloyl-CoA + NAD+ <=> 3-Oxopimeloyl-CoA + NADH + H+ (R05305, EC 1.1.1.35). Catalysed by 3-hydroxyacyl-CoA dehydrogenase / enoyl-CoA hydratase / 3-hydroxybutyryl-CoA epimerase: fadJ (PSNIH2_04020); 3-hydroxyacyl-CoA dehydrogenase / enoyl-CoA hydratase / 3-hydroxybutyryl-CoA epimerase / enoyl-CoA isomerase: fadB (PSNIH2_16310).
3-Oxopimeloyl-CoA => Glutaryl-CoA. 3-Oxopimeloyl-CoA + CoA <=> Glutaryl-CoA + Acetyl-CoA (R05586, EC 2.3.1.16). Catalysed by acetyl-CoA acyltransferase: PSNIH2_04015, fadA.
Crotonoyl-CoA => (S)-3-Hydroxybutanoyl-CoA. (S)-3-Hydroxybutanoyl-CoA <=> Crotonoyl-CoA + H2O (R03026, EC 4.2.1.17). Catalysed by 3-hydroxyacyl-CoA dehydrogenase / enoyl-CoA hydratase / 3-hydroxybutyryl-CoA epimerase: fadJ; 3-hydroxyacyl-CoA dehydrogenase / enoyl-CoA hydratase / 3-hydroxybutyryl-CoA epimerase / enoyl-CoA isomerase: fadB.
Acetoacetyl-CoA => Acetyl-CoA. 2 Acetyl-CoA <=> CoA + Acetoacetyl-CoA (R00238, EC 2.3.1.16). Catalysed by acetyl-CoA acyltransferase: PSNIH2_04015, fadA.
